One subsystem of AGORA2 Bacillus thuringiensis MC28, a genome-scale metabolic model of Bacillus thuringiensis MC28, version 2.01: 4 reactions and 5 genes.

- Adenine + 5-Phospho-alpha-D-ribose 1-diphosphate => AMP + Diphosphate in the cytosol. Adenine Phosphoribosyltransferase (EC 2.4.2.7, 2.4.2.8), encoded by MC28_RS18325.
- Guanine + 5-Phospho-alpha-D-ribose 1-diphosphate => GMP + Diphosphate in the cytosol. Guanine Phosphoribosyltransferase (EC 2.4.2.22, 2.4.2.7, 2.4.2.8), encoded by MC28_RS23725 or MC28_RS20315.
- Hypoxanthine + 5-Phospho-alpha-D-ribose 1-diphosphate => IMP + Diphosphate in the cytosol. Hypoxanthine Phosphoribosyltransferase (Hypoxanthine) (EC 2.4.2.8), encoded by MC28_RS23725 or MC28_RS20315.
- 5-Phospho-alpha-D-ribose 1-diphosphate + uracil => Diphosphate + UMP in the cytosol. uracil phosphoribosyltransferase (EC 2.4.2.9), encoded by (MC28_RS15400 or MC28_RS22525) and MC28_RS15400.

Subsystem: Nucleotide salvage pathway